SRR22360830_bin.22 (ParkinsonLab/Chicken_microbiome): genome-scale metabolic model of an organism or community that the file does not name
File Faecisoma_merdavium_corn_gapFilled_adapted.xml in the GitHub repository ParkinsonLab/Chicken_microbiome.
SRR22360830_bin.22_corn_absorbed_2fibre_gapFilled-adapt

The model has 630 reactions, 653 metabolites and 92 genes. Metabolites by compartment: cytosol 554, extracellular space 99.
The model file names no subsystems; reactions are grouped by the subsystem or pathway that their identifiers have in BiGG, VMH, KEGG or MetaCyc, so a group may be only a fragment of its pathway.

Subsystems (reactions, genes):
- Reactions with no subsystem: 101, 1
- Exchange and demand reactions: 101, 0
- Transport: 74, 15
- heterolactic fermentation: 30, 8
- Bifidobacterium shunt: 23, 8
- BIFIDOSHUNT2: 23, 8
- acetylene degradation: 18, 3
- ethanolamine utilization: 18, 3
- pyruvate fermentation to ethanol III: 18, 3
- (S)-propane-1,2-diol degradation: 18, 3
- ethanol degradation I: 17, 2
- L-tryptophan degradation V (side chain pathway): 17, 2
- L-valine degradation II: 17, 2
- pyruvate fermentation to ethanol I: 17, 2
- pyruvate fermentation to ethanol II: 17, 2
- ethanol degradation II: 17, 2
- 3-methylbutanol biosynthesis (engineered): 17, 2
- pyruvate fermentation to isobutanol (engineered): 17, 2
- butanol and isobutanol biosynthesis (engineered): 17, 2
- glycolysis III (from glucose): 15, 6
- glycolysis I (from glucose 6-phosphate): 15, 6
- glycolysis II (from fructose 6-phosphate): 15, 6
- Calvin-Benson-Bassham cycle: 15, 4
- Purine metabolism: 15, 0
- tRNA charging: 14, 15
- Transport, extracellular: 14, 1
- formaldehyde assimilation II (assimilatory RuMP Cycle): 13, 2
- pentose phosphate pathway (non-oxidative branch) II: 13, 2
- Porphyrin and chlorophyll metabolism: 13, 0
- poly(glycerol phosphate) wall teichoic acid biosynthesis: 11, 2
- Pyrimidine metabolism: 11, 0
- PEPTIDOGLYCANSYN-PWY2: 10, 10
- Terpenoid backbone biosynthesis: 10, 0
- Entner-Doudoroff pathway III (semi-phosphorylative): 9, 3
- pentose phosphate pathway (non-oxidative branch): 9, 1
- pentose phosphate pathway (partial): 9, 1
- pyrimidine deoxyribonucleosides degradation: 9, 1
- di-trans,poly-cis-undecaprenyl phosphate biosynthesis: 8, 1
- Riboflavin metabolism: 8, 0
- glucosylglycerol biosynthesis: 7, 3
- gluconeogenesis I: 7, 4
- PWY-8440: 7, 2
- sucrose degradation II (sucrose synthase): 6, 2
- UDP-alpha-D-glucose biosynthesis I: 6, 2
- purine nucleobases degradation II (anaerobic): 6, 4
- UDP-N-acetylmuramoyl-pentapeptide biosynthesis II (lysine-containing): 6, 5
- UDP-N-acetylmuramoyl-pentapeptide biosynthesis I (meso-diaminopimelate containing): 6, 6
- UDP-N-acetylmuramoyl-pentapeptide biosynthesis III (meso-diaminopimelate containing): 6, 6
- N10-formyl-tetrahydrofolate biosynthesis: 6, 3
- dTDP-L-rhamnose biosynthesis: 6, 2
- pyrimidine deoxyribonucleotides de novo biosynthesis II: 6, 2
- pyruvate fermentation to butanol I: 5, 2
- 1,3-propanediol biosynthesis (engineered): 5, 2
- glucose and glucose-1-phosphate degradation: 5, 1
- glycogen degradation I: 5, 1
- glycogen biosynthesis I (from ADP-D-Glucose): 5, 1
- sucrose degradation IV (sucrose phosphorylase): 5, 1
- GDP-glucose biosynthesis: 5, 1
- streptomycin biosynthesis: 5, 1
- glycogen degradation II: 5, 1
- starch biosynthesis: 5, 1
- D-galactose degradation I (Leloir pathway): 5, 1
- glycogen biosynthesis III (from alpha-maltose 1-phosphate): 5, 1
- CDP-6-deoxy-D-gulose biosynthesis: 5, 1
- purine ribonucleosides degradation: 5, 2
- Transport, Mitochondrial: 5, 1
- peptidoglycan maturation (meso-diaminopimelate containing): 5, 1
- Nicotinate and nicotinamide metabolism: 5, 0
- Pantothenate and CoA biosynthesis: 5, 0
- Glycine, serine and threonine metabolism: 5, 0
- Valine, leucine and isoleucine degradation: 5, 0
- Folate biosynthesis: 5, 0
- reductive glycine pathway of autotrophic CO2 fixation: 4, 3
- peptidoglycan recycling I: 4, 3
- ethylene glycol biosynthesis (engineered): 4, 1
- erythritol biosynthesis I: 4, 1
- folate transformations I: 4, 2
- sedoheptulose bisphosphate bypass: 4, 1
- pyrimidine deoxyribonucleotides biosynthesis from CTP: 4, 2
- ethylene glycol degradation: 4, 1
- L-lactaldehyde degradation (anaerobic): 4, 1
- FUCDEGRA-NP: 4, 1
- CMP-N-acetylneuraminate biosynthesis II (bacteria): 4, 1
- dTDP-D-desosamine biosynthesis: 4, 2
- dTDP-N-acetylviosamine biosynthesis: 4, 2
- bile acids deconjugation: 4, 1
- Inorganic Ion Transport and Metabolism: 4, 3
- adenosine deoxyribonucleotides de novo biosynthesis II: 4, 1
- guanosine deoxyribonucleotides de novo biosynthesis II: 4, 1
- Transport, Outer Membrane Porin: 4, 0
- Arginine and proline metabolism: 4, 0
- Pentose phosphate pathway: 4, 0
- ARGDEGRAD-PWY2: 3, 2
- (S)-lactate fermentation to propanoate, acetate and hydrogen: 3, 2
- ppGpp biosynthesis: 3, 1
- CMP-legionaminate biosynthesis I: 3, 2
- UDP-N-acetyl-D-glucosamine biosynthesis I: 3, 2
- formaldehyde assimilation I (serine pathway): 3, 2
- photorespiration II: 3, 2
- adenine and adenosine salvage I: 3, 1
- inosine 5'-phosphate degradation: 3, 1
- guanosine nucleotides degradation III: 3, 1
- adenine and adenosine salvage III: 3, 1
- adenine and adenosine salvage V: 3, 1
- guanine and guanosine salvage: 3, 1
- salinosporamide A biosynthesis: 3, 1
- fluoroacetate and fluorothreonine biosynthesis: 3, 1
- purine deoxyribonucleosides degradation I: 3, 1
- adenosine nucleotides degradation II: 3, 1
- xanthine and xanthosine salvage: 3, 1
- Transport, Inner Membrane: 3, 2
- Glycolysis / Gluconeogenesis: 3, 0
- Amino sugar and nucleotide sugar metabolism: 3, 0
- Phenylalanine, tyrosine and tryptophan biosynthesis: 3, 0
- Sphingolipid metabolism: 3, 0
- Glycosphingolipid biosynthesis - ganglio series: 3, 0
- (aminomethyl)phosphonate degradation: 2, 1
- glyphosate degradation III: 2, 1
- L-methionine degradation I (to L-homocysteine): 2, 2
- S-adenosyl-L-methionine cycle II: 2, 2
- S-adenosyl-L-methionine salvage I: 2, 2
- S-adenosyl-L-methionine biosynthesis: 2, 2
- PWY-6151-GS: 2, 2
- purine nucleobases degradation I (anaerobic): 2, 2
- lactate fermentation to acetate, CO2 and hydrogen (Desulfovibrionales): 2, 2
- guanosine ribonucleotides de novo biosynthesis: 2, 1
- UTP and CTP de novo biosynthesis: 2, 1
- UTP and CTP dephosphorylation II: 2, 1
- UTP and CTP dephosphorylation I: 2, 1
- pyruvate fermentation to lactate: 2, 1
- PWY-8086-GS: 2, 1
- CDP-diacylglycerol biosynthesis II: 2, 2
- CDP-diacylglycerol biosynthesis I: 2, 2
- CDP-diacylglycerol biosynthesis III: 2, 2
- glycine biosynthesis I: 2, 1
- folate polyglutamylation: 2, 1
- glycine betaine degradation I: 2, 1
- glycine betaine degradation III: 2, 1
- methylglyoxal degradation III: 2, 2
- 2'-deoxy-alpha-D-ribose 1-phosphate degradation: 2, 1
- reductive acetyl coenzyme A pathway I (homoacetogenic bacteria): 2, 1
- formate assimilation into 5,10-methylenetetrahydrofolate: 2, 1
- formaldehyde oxidation VII (THF pathway): 2, 1
- LWP-GS: 2, 1
- pyrimidine ribonucleosides degradation: 2, 1
- pyrimidine deoxyribonucleotides de novo biosynthesis I: 2, 1
- pyrimidine deoxyribonucleosides salvage: 2, 1
- glycerol degradation III: 2, 1
- m-cresol degradation: 2, 1
- 1,3-dimethylbenzene degradation to 3-methylbenzoate: 2, 1
- 1,4-dimethylbenzene degradation to 4-methylbenzoate: 2, 1
- 3-chlorotoluene degradation II: 2, 1
- 2,5-xylenol and 3,5-xylenol degradation: 2, 1
- toluene degradation to benzoate: 2, 1
- dTDP-N-acetylthomosamine biosynthesis: 2, 2
- arsenate detoxification I: 2, 3
- ATP-driven transport: 2, 1
- L-asparagine biosynthesis III (tRNA-dependent): 2, 1
- poly(ribitol phosphate) wall teichoic acid biosynthesis I (B. subtilis): 2, 1
- L-alanine biosynthesis III: 2, 3
- molybdopterin biosynthesis: 2, 3
- thiazole component of thiamine diphosphate biosynthesis II: 2, 3
- thiazole component of thiamine diphosphate biosynthesis I: 2, 3
- [2Fe-2S] iron-sulfur cluster biosynthesis: 2, 3
- tRNA-uridine 2-thiolation and selenation (bacteria): 2, 3
- bis(guanylyl molybdopterin) cofactor sulfurylation: 2, 3
- cytidylyl molybdenum cofactor sulfurylation: 2, 3
- THIAZOLE-SYN-GS1: 2, 3
- D-Glutamine and D-glutamate metabolism: 2, 0
- Glutathione metabolism: 2, 0
- Methane metabolism: 2, 0
- Thiamine metabolism: 2, 0
- Lysine biosynthesis: 2, 0
- UDP-alpha-D-glucuronate biosynthesis (from UDP-glucose): 1, 2
- teichuronic acid biosynthesis (B. subtilis 168): 1, 2
- type I lipoteichoic acid biosynthesis (S. aureus): 1, 1
- L-lysine fermentation to acetate and butanoate: 1, 1
- gallate degradation III (anaerobic): 1, 1
- acetate and ATP formation from acetyl-CoA I: 1, 1
- pyruvate fermentation to acetate II: 1, 1
- glycine degradation (Stickland reaction): 1, 1
- glycine biosynthesis III: 1, 2
- L-alanine degradation I: 1, 1
- ansatrienin biosynthesis: 1, 1
- PWY-8072: 1, 1
- L-ornithine degradation II (Stickland reaction): 1, 1
- PWY-8187: 1, 1
- Dummy subsystem: 1, 1
- aminopropanol phosphate biosynthesis II: 1, 1
- L-threonine degradation III (to methylglyoxal): 1, 1
- L-threonine degradation II: 1, 1
- myo-inositol degradation I: 1, 1
- tetrahydrofolate salvage from 5,10-methenyltetrahydrofolate: 1, 1
- GDP-mannose biosynthesis: 1, 1
- beta-(1,4)-mannan degradation: 1, 1
- beta-1,4-D-mannosyl-N-acetyl-D-glucosamine degradation: 1, 1
- pyridoxal 5'-phosphate biosynthesis I: 1, 1
- purine deoxyribonucleosides salvage: 1, 1
- pyruvate fermentation to (S)-acetoin: 1, 1
- dTDP-D-forosamine biosynthesis: 1, 1
- dTDP-3-acetamido-alpha-D-fucose biosynthesis: 1, 1
- dTDP-D-olivose, dTDP-D-oliose and dTDP-D-mycarose biosynthesis: 1, 1
- dTDP-L-olivose biosynthesis: 1, 1
- dTDP-L-mycarose biosynthesis: 1, 1
- dTDP-L-megosamine biosynthesis: 1, 1
- dTDP-4-O-demethyl-beta-L-noviose biosynthesis: 1, 1
- dTDP-D-beta-fucofuranose biosynthesis: 1, 1
- dTDP-3-acetamido-3,6-dideoxy-alpha-D-glucose biosynthesis: 1, 1
- dTDP-6-deoxy-alpha-D-allose biosynthesis: 1, 1
- dTDP-alpha-D-mycaminose biosynthesis: 1, 1
- dTDP-beta-L-4-epi-vancosamine biosynthesis: 1, 1
- dTDP-beta-L-digitoxose biosynthesis: 1, 1
- dTDP-D-ravidosamine and dTDP-4-acetyl-D-ravidosamine biosynthesis: 1, 1
- dTDP-L-daunosamine biosynthesis: 1, 1
- dTDP-sibirosamine biosynthesis: 1, 1
- L-threonine degradation I: 1, 1
- PI-ABC-TRANS: 1, 1
- molybdenum cofactor biosynthesis: 1, 1
- ORN transport: 1, 1
- arsenate detoxification III (mycothiol): 1, 2
- arsenate detoxification II: 1, 2
- roxarsone degradation I: 1, 2
- Transport, mitochondria: 1, 1
- Transport, chloroplast: 1, 1
- pyruvate fermentation to butanoate: 1, 1
- reductive TCA cycle I: 1, 1
- incomplete reductive TCA cycle: 1, 1
- reductive TCA cycle II: 1, 1
- reductive monocarboxylic acid cycle: 1, 1
- pyruvate fermentation to acetone: 1, 1
- pyruvate fermentation to hexanol (engineered): 1, 1
- isopropanol biosynthesis (engineered): 1, 1
- PWY-8189: 1, 1
- PWY-8275: 1, 1
- PYR-ACCOA-FROX: 1, 1
- acyl-[acyl-carrier protein] thioesterase pathway: 1, 1
- palmitoleate biosynthesis II (plants and bacteria): 1, 1
- palmitate biosynthesis II (type II fatty acid synthase): 1, 1
- cis-vaccenate biosynthesis: 1, 1
- stearate biosynthesis II (bacteria and plants): 1, 1
- palmitate biosynthesis I (type I fatty acid synthase): 1, 1
- palmitoleate biosynthesis I (from (5Z)-dodec-5-enoate): 1, 1
- bacterial bioluminescence: 1, 1
- mycobacterial sulfolipid biosynthesis: 1, 1
- anteiso-branched-chain fatty acid biosynthesis: 1, 1
- odd iso-branched-chain fatty acid biosynthesis: 1, 1
- even iso-branched-chain fatty acid biosynthesis: 1, 1
- PWY-8279: 1, 1
- stearate biosynthesis IV: 1, 1
- galactolipid biosynthesis II: 1, 1
- tetrapyrrole biosynthesis I (from glutamate): 1, 1
- glutaminyl-tRNAgln biosynthesis via transamidation: 1, 1
- enterobacterial common antigen biosynthesis: 1, 1
- H. pylori 26695 O-antigen biosynthesis: 1, 1
- Escherichia coli serotype O:86 O antigen biosynthesis: 1, 1
- Escherichia coli serotype O:104 O antigen biosynthesis: 1, 1
- poly(ribitol phosphate) wall teichoic acid biosynthesis II (S. aureus): 1, 1
- poly(3-O-beta-D-glucopyranosyl-N-acetylgalactosamine 1-phosphate) wall teichoic acid biosynthesis: 1, 1
- Escherichia coli serotype O:9a O antigen biosynthesis: 1, 1
- Salmonella enterica serotype O:54 O antigen biosynthesis: 1, 1
- Escherichia coli serotype O:77/Salmonella enterica serotype O:6,14 O antigen biosynthesis: 1, 1
- Salmonella enterica serotype O:18 O antigen biosynthesis: 1, 1
- Escherichia coli serotype O:85/Salmonella enterica serotype O:17 O antigen biosynthesis: 1, 1
- Salmonella enterica serotype O:6,7 O antigen biosynthesis: 1, 1
- Escherichia coli serotype O:15 O antigen biosynthesis: 1, 1
- Escherichia coli serotype O:7 O antigen biosynthesis: 1, 1
- Escherichia coli serotype O:8 O antigen biosynthesis: 1, 1
- Escherichia coli serotype O:55/Salmonella enterica serotype O:50 O antigen biosynthesis: 1, 1
- Escherichia coli serotype O:56 O antigen biosynthesis: 1, 1
- Escherichia coli serotype O:107 O antigen biosynthesis: 1, 1
- Escherichia coli serotype O:117 O antigen biosynthesis: 1, 1
- Escherichia coli serotype O:111/Salmonella enterica serotype O:35 O antigen biosynthesis: 1, 1
- Escherichia coli serotype O:128 O antigen biosynthesis: 1, 1
- Escherichia coli serotype O:157/Salmonella enterica serotype O:30 O antigen biosynthesis: 1, 1
- Escherichia coli serotype O:152 O antigen biosynthesis: 1, 1
- Salmonella enterica serotype O:13 O antigen biosynthesis: 1, 1
- Escherichia coli serotype O:127 O antigen biosynthesis: 1, 1
- Shigella boydii serotype 6 O antigen biosynthesis: 1, 1
- Escherichia coli serotype O:169 O antigen biosynthesis: 1, 1
- Escherichia coli serotype O:183/Shigella boydii serotype O:10 O antigen biosynthesis: 1, 1
- Escherichia coli serotype O:21/Salmonella enterica serotype O:38 O antigen biosynthesis: 1, 1
- Salmonella enterica serotype O:39 O antigen biosynthesis: 1, 1
- Escherichia coli serotype O:1B/Salmonella enterica serotype O:42 O antigen biosynthesis: 1, 1
- Escherichia coli serotype O:71/Salmonella enterica serotype O:28ac O antigen biosynthesis: 1, 1
- Escherichia coli serotype O:51/Salmonella enterica serotype O:57 O antigen biosynthesis: 1, 1
- Escherichia coli serotype O:177 O antigen biosynthesis: 1, 1
- Escherichia coli serotype O:9 O antigen biosynthesis: 1, 1
- Escherichia coli serotype O:2 O antigen biosynthesis: 1, 1
- Escherichia coli serotype O:50 O antigen biosynthesis: 1, 1
- Escherichia coli serotype O:149/Shigella boydii serotype O1 O antigen biosynthesis: 1, 1
- Escherichia coli serotype O:52 O antigen biosynthesis: 1, 1
- Escherichia coli serotype O:49 O antigen biosynthesis: 1, 1
- Oxidative Phosphorylation: 1, 3
- Cysteine Metabolism: 1, 0
- Taurine and hypotaurine metabolism: 1, 0
- Fatty Acid Degradation: 1, 0
- Galactose metabolism: 1, 0
- superpathway of chorismate metabolism: 1, 0
- Glycerophospholipid metabolism: 1, 0
- One carbon pool by folate: 1, 0
- L-leucine degradation I: 1, 0
- Vitamin B6 metabolism: 1, 0
- Synthesis and degradation of ketone bodies: 1, 0
- L-lysine biosynthesis I: 1, 0
- Peptidoglycan biosynthesis: 1, 0
- glycine betaine biosynthesis IV (from glycine): 1, 0
- Carbon fixation pathways in prokaryotes: 1, 0
- Xylene degradation: 1, 0
- superpathway of phospholipid biosynthesis I (bacteria): 1, 0
- Threonine and Lysine Metabolism: 1, 0
- Carbon fixation in photosynthetic organisms: 1, 0
- Propanoate metabolism: 1, 0
- Citrate cycle (TCA cycle): 1, 0
- 5'-deoxyadenosine degradation I: 1, 0
- lactose degradation II: 1, 0

Biomass reaction Bacterial Gram-positive biomass reaction: 36.5026 H2O + 41.3099 ATP + 0.131709 L-Methionine + 0.00516549 S-Adenosyl-L-methionine + 0.00516549 NAD + 0.0434226 UTP + 0.31049 L-Alanine + 0.475007 Glycine + 0.0652348 GTP + 0.224428 L-Arginine + 0.0401911 CTP + 0.302882 L-Glutamine + 0.302882 L-Glutamate + 0.00516549 NADP + 0.25153 L-Serine + 0.00516549 Tetrahydrofolate + 0.0142772 dATP + 0.21682 L-Threonine + 0.00516549 10-Formyltetrahydrofolate + 0.02779 dGTP + 0.00516549 CoA + 0.375631 L-Lysine + 0.00189231 Bactoprenyl diphosphate + 0.00516549 TPP + 0.00729432 Mn2+ + 0.00729432 Zn2+ + 0.172125 L-Aspartate + 0.0950965 L-Histidine + 0.186865 L-Proline + 0.00729432 Co2+ + 0.357087 L-Valine + 0.00729432 fe3 + 0.0660921 L-Cysteine + 0.00729432 Ca2+ + 0.00729432 Cu2+ + 0.00729432 Fe2+ + 0.128856 L-Tyrosine + 0.172125 L-Asparagine + 0.313819 L-Isoleucine + 0.0632392 L-Tryptophan + 0.00516549 ACP + 0.00729432 K+ + 0.00729432 Mg + 0.00189231 Stearoyllipoteichoic acid (n=24), linked, unsubstituted + 0.00189231 Isoheptadecanoyllipoteichoic acid (n=24), linked, unsubstituted + 0.00189231 Anteisoheptadecanoyllipoteichoic acid (n=24), linked, unsubstituted + 0.02779 dCTP + 0.0142772 TTP + 0.403209 L-Leucine + 0.204458 L-Phenylalanine + 0.00729432 Sulfate + 0.00729432 Cl- + 0.00516549 GSH + 0.00516549 FAD + 0.00516549 Putrescine + 0.00516549 Spermidine + 0.00516549 5-Methyltetrahydrofolate + 0.00516549 Pyridoxal phosphate + 0.00516549 Riboflavin + 0.00516549 Heme + 0.00516549 Calomide + 0.00516549 Siroheme + 0.00868944 Phosphatidylglycerol dioctadecanoyl + 0.00868944 Stearoylcardiolipin (B. subtilis) + 0.00868944 Diisoheptadecanoylphosphatidylglycerol + 0.00868944 Isoheptadecanoylcardiolipin (B. subtilis) + 0.00868944 Dianteisoheptadecanoylphosphatidylglycerol + 0.00868944 Anteisoheptadecanoylcardiolipin (B. subtilis) + 0.00868944 phosphatidylethanolamine dioctadecanoyl + 0.00868944 Dianteisoheptadecanoylphosphatidylethanolamine + 0.00868944 Diisoheptadecanoylphosphatidylethanolamine + 0.00189231 tcam + 0.00189231 Peptidoglycan polymer (n subunits) + 0.00189231 glycerol teichoic acid (n=45), linked, unsubstituted + 0.00189231 glycerol teichoic acid (n=45), linked, D-ala substituted + 0.00189231 glycerol teichoic acid (n=45), linked, glucose substituted + 0.00189231 Stearoyllipoteichoic acid (n=24), linked, glucose substituted + 0.00189231 Isoheptadecanoyllipoteichoic acid (n=24), linked, glucose substituted + 0.00189231 Anteisoheptadecanoyllipoteichoic acid (n=24), linked, glucose substituted + 0.00189231 Stearoyllipoteichoic acid (n=24), linked, N-acetyl-D-glucosamine + 0.00189231 Isoheptadecanoyllipoteichoic acid (n=24), linked, N-acetyl-D-glucosamine + 0.00189231 Anteisoheptadecanoyllipoteichoic acid (n=24), linked, N-acetyl-D-glucosamine + 0.00189231 Stearoyllipoteichoic acid (n=24), linked, D-alanine substituted + 0.00189231 Isoheptadecanoyllipoteichoic acid (n=24), linked, D-alanine substituted + 0.00189231 Anteisoheptadecanoyllipoteichoic acid (n=24), linked, D-alanine substituted => 0.285898 PPi + 41.2497 Phosphate + 41.257 H+ + 41.257 ADP + 0.00516549 apo-ACP + 0.00516549 Dimethylbenzimidazole + 0.00516549 Cobinamide + 0.00756924 Peptidoglycan polymer (n-1 subunits) + Biomass